One subsystem of 1234380.3 (emmamglass/PATHGENN), a genome-scale metabolic model of Cutibacterium acnes C1: 12 reactions and 17 genes.
The model file names no subsystems; reactions are grouped by the subsystem or pathway that their identifiers have in BiGG, VMH, KEGG or MetaCyc, so a group may be only a fragment of its pathway.
Identifiers like pac:PPA2292 are KEGG genes, often of other species, which seem to stand in for this genome's matching genes.

- L-Malate ⇌ Fumarate + H2O in the cytosol. Fumarate Hydratase (EC 4.2.1.2), encoded by pac:PPA2292.
- Succinate + Q ⇌ QH2 + Fumarate in the cytosol. Complex_II (EC 1.3.5.1), encoded by pav:TIA2EST22_04725 or caba:SBC2_75270 or pak:HMPREF0675_4009 or paw:PAZ_c15110 or pak:HMPREF0675_4492 or pav:TIA2EST22_04730 or pacc:PAC1_07535.
- ATP + CoA + Succinate ⇌ ADP + Phosphate + Succinyl-CoA in the cytosol. Succinate Thiokinase (EC 6.2.1.5), encoded by pac:PPA1754 or pacc:PAC1_09025.
- Dihydrolipoamide-E + Succinyl-CoA ⇌ S-Succinyldihydrolipoamide-E + CoA in the cytosol. 2-oxoacid dehydrogenase family protein (EC 2.3.1.61), encoded by paw:PAZ_c07410.
- 3-Carboxy-1-hydroxypropyl-ThPP + Enzyme N6-(lipoyl)lysine ⇌ TPP + S-Succinyldihydrolipoamide-E in the cytosol. 2-oxoglutarate dehydrogenase E1 component, putative / oxoglutarate decarboxylase, putative / alpha-ketoglutaric dehydrogenase, putative (EC 1.2.4.2), encoded by pac:PPA1261.
- 2-Oxoglutarate + TPP + H+ → 3-Carboxy-1-hydroxypropyl-ThPP + CO2 in the cytosol. 2-Oxoglutarate Dehydrogenase E1 Component, Putative / Oxoglutarate Decarboxylase, Putative / Alpha-Ketoglutaric Dehydrogenase, Putative (EC 1.2.4.2), encoded by pac:PPA1261.
- NAD + L-Malate ⇌ NADH + Oxaloacetate + H+ in the cytosol. Malate Dehydrogenase (Nad) (EC 1.1.1.299, 1.1.1.37), encoded by pacc:PAC1_08950.
- H2O + Acetyl-CoA + Oxaloacetate → CoA + H+ + Citrate in the cytosol. Citrate Synthase (EC 2.3.3.1, 2.3.3.16, 2.3.3.3), encoded by pak:HMPREF0675_4476 or pac:PPA2272.
- Citrate ⇌ H2O + cis-Aconitate in the cytosol. Aconitate Hydratase (EC 4.2.1.3, 4.2.1.4), encoded by pacc:PAC1_05565.
- cis-Aconitate + H2O ⇌ Isocitrate in the cytosol. Aconitate Hydratase, Cytoplasmic, Putative / Citrate Hydro-Lyase/Aconitase, Putative (EC 4.2.1.3), encoded by pacc:PAC1_05565.
- NADP + Isocitrate ⇌ NADPH + H+ + Oxalosuccinate in the cytosol. Isocitrate:Nadp+ Oxidoreductase (EC 1.1.1.42), encoded by pak:HMPREF0675_4792.
- Oxalosuccinate + H+ → CO2 + 2-Oxoglutarate in the cytosol. IDH (ambiguous) (EC 1.1.1.42, 4.1.1.-), encoded by pak:HMPREF0675_4792.

Subsystem: Citrate cycle (TCA cycle)